Secondary Metabolites: Isoprenoid Biosynthesis (Nonmevalonate Pathway) (SMP0457100)

Organism: Escherichia coli O157:H7 str. Sakai
Category: Metabolite Pathway / Metabolic

Description
The biosynthesis of isoprenoids starts with a D-glyceraldehyde 3-phosphate interacting with a hydrogen ion through a 1-deoxyxylulose-5-phosphate synthase resulting in a carbon dioxide and 1-Deoxy-D-xylulose. The latter compound then interacts with a hydrogen ion through a NADPH driven 1-deoxy-D-xylulose 5-phosphate reductoisomerase resulting in a NADP and a 2-C-methyl-D-erythritol 4-phosphate. The latter compound then interacts with a cytidine triphosphate and a hydrogen ion through a 4-diphosphocytidyl-2C-methyl-D-erythritol synthase resulting in a pyrophosphate and a 4-(cytidine 5'-diphospho)-2-C-methyl-D-erythritol. The latter compound is then phosphorylated through an ATP driven 4-diphosphocytidyl-2-C-methylerythritol kinase resulting in a release of an ADP, a hydrogen ion and a 2-phospho-4-(cytidine 5'-diphospho)-2-C-methyl-D-erythritol. The latter compound then interacts with a 2C-methyl-D-erythritol 2,4-cyclodiphosphate synthase resulting in the release of a 2-C-methyl-D-erythritol-2,4-cyclodiphosphate resulting in the release of a cytidine monophosphate and 2-C-methyl-D-erythritol-2,4-cyclodiphosphate. The latter compound then interacts with a reduced flavodoxin through a 1-hydroxy-2-methyl-2-(E)-butenyl 4-diphosphate synthase resulting in the release of a water molecule, a hydrogen ion, an oxidized flavodoxin and a 1-hydroxy-2-methyl-2-(E)-butenyl 4-diphosphate. The compound 1-hydroxy-2-methyl-2-(E)-butenyl 4-diphosphate can interact with an NADPH,a hydrogen ion through a 1-hydroxy-2-methyl-2-(E)-butenyl 4-diphosphate reductase resulting in a NADP, a water molecule and either a Dimethylallylpyrophosphate or a Isopentenyl pyrophosphate. These two last compounds can be are isomers that can be produced through a isopentenyl diphosphate isomerase. Dimethylallylpyrophosphate interacts with the isopentenyl pyrophosphate through a geranyl diphosphate synthase / farnesyl diphosphate synthase resulting in a pyrophosphate and a geranyl--PP. The latter compound interacts with a Isopentenyl pyrophosphate through a geranyl diphosphate synthase / farnesyl diphosphate synthase resulting in the release of a pyrophosphate and a farnesyl pyrophosphate. The latter compound interacts with isopentenyl pyrophosphate either through a undecaprenyl diphosphate synthase resulting in a release of a pyrophosphate and a di-trans,octa-cis-undecaprenyl diphosphate or through a octaprenyl diphosphate synthase resulting in a pyrophosphate and an octaprenyl diphosphate

References
PMID 9482846, PMID 9278503, PMID 16738553, PMID 9707569, PMID 12595740, PMID 10518523, PMID 1427085, PMID 7679718, PMID 7543480, PMID 11786530, PMID 7928962, PMID 10694574, PMID 1521767